L-homoserine biosynthesis in an organism or community that the file does not name
Subsystem of filtered-Reactions.tbl (DriesClose/Validation-PaRMMoSaHN), a genome-scale metabolic model of an organism or community that the file does not name. It holds 4 reactions and 3 genes.

reaction | equation | compartment | EC | gene rule | PMID
ATP:L-aspartate 4-phosphotransferase | ATP + L-Aspartate ⇌ ADP + 4-Phospho-L-aspartate | cytosol | 2.7.2.4 | MAHDIM_04450 | -
L-Aspartate-4-semialdehyde:NADP+ oxidoreductase (phosphorylating) | Phosphate + NADP + L-Aspartate4-semialdehyde ⇌ H+ + NADPH + 4-Phospho-L-aspartate | cytosol | 1.2.1.11 | MAHDIM_09135 | -
L-Homoserine:NAD+ oxidoreductase | H+ + NADH + L-Aspartate4-semialdehyde → NAD + L-Homoserine | cytosol | 1.1.1.3 | MAHDIM_06600 | -
L-Homoserine:NADP+ oxidoreductase | H+ + NADPH + L-Aspartate4-semialdehyde → NADP + L-Homoserine | cytosol | 1.1.1.3 | MAHDIM_06600 | -